Glycolysis / Gluconeogenesis in Ligilactobacillus salivarius UCC118
Subsystem of Lactobacillus salivarius UCC118 (Tjmoutinho/Lactobacillus), a genome-scale metabolic model of Ligilactobacillus salivarius UCC118. It holds 22 reactions and 30 genes.
The model file names no subsystems; reactions are grouped by the subsystem or pathway that their identifiers have in BiGG, VMH, KEGG or MetaCyc, so a group may be only a fragment of its pathway.

1. ATP:oxaloacetate carboxy-lyase (transphosphorylating;phosphoenolpyruvate-forming) (rxn00247_c), EC 4.1.1.49
   ATP + Oxaloacetate → ADP + CO2 + Phosphoenolpyruvate  (cytosol)
   Genes: 362948_._14_._peg_._474

2. ITP:oxaloacetate carboxy-lyase (adding ITP; phosphoenolpyruvate-forming) (rxn00519_c), EC 4.1.1.32
   Oxaloacetate + ITP ⇌ CO2 + Phosphoenolpyruvate + IDP  (cytosol)
   Genes: 362948_._14_._peg_._691

3. ATP:pyruvate 2-O-phosphotransferase (rxn00148_c), EC 2.7.1.40
   ATP + Pyruvate ⇌ ADP + Phosphoenolpyruvate + H+  (cytosol)
   Genes: 362948_._14_._peg_._942

4. 2-phospho-D-glycerate hydro-lyase (phosphoenolpyruvate-forming) (rxn00459_c), EC 4.2.1.11
   2-Phospho-D-glycerate ⇌ H2O + Phosphoenolpyruvate  (cytosol)
   Genes: 362948_._14_._peg_._1237

5. Salicin 6-phosphate glucohydrolase (rxn03482_c), EC 3.2.1.86
   H2O + Salicin-6P → beta-D-Glucose 6-phosphate + Saligenin  (cytosol)
   Genes: (362948_._14_._peg_._1839 or 362948_._14_._peg_._1840 or 362948_._14_._peg_._1841) or (362948_._14_._peg_._1839 or 362948_._14_._peg_._1840 or 362948_._14_._peg_._1841)

6. beta-D-Glucose 6-phosphate ketol-isomerase (rxn02380_c), EC 5.3.1.9
   beta-D-Glucose 6-phosphate ⇌ D-fructose-6-phosphate  (cytosol)
   Genes: 362948_._14_._peg_._540

7. ATP:beta-D-glucose 6-phosphotransferase (rxn01169_c), EC 2.7.1.1, 2.7.1.2
   ATP + beta-D-Glucose ⇌ ADP + H+ + beta-D-Glucose 6-phosphate  (cytosol)
   Genes: 362948_._14_._peg_._630

8. alpha-D-Glucose 6-phosphate ketol-isomerase (rxn01977_c), EC 5.1.3.15, 5.3.1.9
   D-glucose-6-phosphate ⇌ beta-D-Glucose 6-phosphate  (cytosol)
   Genes: 362948_._14_._peg_._540

9. D-Glyceraldehyde-3-phosphate:NAD+ oxidoreductase(phosphorylating) (rxn00781_c), EC 1.2.1.12, 1.2.1.59
   NAD + Phosphate + Glyceraldehyde3-phosphate ⇌ NADH + H+ + 1,3-Bisphospho-D-glycerate  (cytosol)
   Genes: 362948_._14_._peg_._1240

10. ATP:3-phospho-D-glycerate 1-phosphotransferase (rxn01100_c), EC 2.7.2.3
   ATP + 3-Phosphoglycerate ⇌ ADP + 1,3-Bisphospho-D-glycerate  (cytosol)
   Genes: 362948_._14_._peg_._1239

11. 3-phospho-D-glycerate 1,2-phosphomutase (rxn01216_c), EC 5.4.2.1, 5.4.2.4
   H+ + 1,3-Bisphospho-D-glycerate ⇌ DPG  (cytosol)
   Genes: 362948_._14_._peg_._1250

12. GTP:oxaloacetate carboxy-lyase (adding GTP;phosphoenolpyruvate-forming) (rxn00305_c), EC 4.1.1.32
   Oxaloacetate + GTP → CO2 + GDP + Phosphoenolpyruvate  (cytosol)
   Genes: 362948_._14_._peg_._691

13. (S)-Lactate:NAD+ oxidoreductase (rxn00499_c), EC 1.1.1.27
   NAD + L-Lactate ⇌ NADH + Pyruvate + H+  (cytosol)
   Genes: (362948_._14_._peg_._1439 or 362948_._14_._peg_._1695 or 362948_._14_._peg_._730) or (362948_._14_._peg_._1439 or 362948_._14_._peg_._1695 or 362948_._14_._peg_._730)

14. pyruvate:thiamin diphosphate acetaldehydetransferase (decarboxylating) (rxn00011_c), EC 1.2.4.1, 2.2.1.6, 4.1.1.1
   Pyruvate + TPP + H+ → CO2 + 2-Hydroxyethyl-ThPP  (cytosol)
   Genes: 362948_._14_._peg_._263 or (362948_._14_._peg_._230 and 362948_._14_._peg_._231)

15. 2-(alpha-Hydroxyethyl)thiamine diphosphate:lipoamide (rxn02342_c), EC 1.2.4.1
   Lipoamide + 2-Hydroxyethyl-ThPP ⇌ TPP + S-Acetyldihydrolipoamide  (cytosol)
   Genes: 362948_._14_._peg_._230 and 362948_._14_._peg_._231

16. acetyl-CoA:enzyme N6-(dihydrolipoyl)lysine S-acetyltransferase (rxn01871_c), EC 2.3.1.12
   Acetyl-CoA + Dihydrolipoamide ⇌ CoA + S-Acetyldihydrolipoamide  (cytosol)
   Genes: 362948_._14_._peg_._232

17. D-glyceraldehyde-3-phosphate aldose-ketose-isomerase (rxn00747_c), EC 5.3.1.1
   Glyceraldehyde3-phosphate ⇌ Glycerone-phosphate  (cytosol)
   Genes: 362948_._14_._peg_._1238

18. Arbutin 6-phosphate glucohydrolase (rxn03481_c), EC 3.2.1.86
   H2O + Arbutin-6P → Quinol + beta-D-Glucose 6-phosphate  (cytosol)
   Genes: (362948_._14_._peg_._1839 or 362948_._14_._peg_._1840 or 362948_._14_._peg_._1841) or (362948_._14_._peg_._1839 or 362948_._14_._peg_._1840 or 362948_._14_._peg_._1841)

19. 2-Phospho-D-glycerate 2,3-phosphomutase (rxn01106_c), EC 5.4.2.1, 5.4.2.11, 5.4.2.12
   2-Phospho-D-glycerate ⇌ 3-Phosphoglycerate  (cytosol)
   Genes: 362948_._14_._peg_._1329 or 362948_._14_._peg_._1581 or 362948_._14_._peg_._1594 or 362948_._14_._peg_._1798

20. Ethanol:NAD+ oxidoreductase (rxn00543_c), EC 1.1.1.1, 1.1.1.71
   NAD + Ethanol ⇌ NADH + H+ + Acetaldehyde  (cytosol)
   Genes: (362948_._14_._peg_._1483 or 362948_._14_._peg_._1853 or 362948_._14_._peg_._2027) or (362948_._14_._peg_._1483 or 362948_._14_._peg_._1853 or 362948_._14_._peg_._2027)

21. alpha-D-Glucose 1-phosphate 1,6-phosphomutase (rxn00704_c), EC 5.4.2.2, 5.4.2.5
   Glucose-1-phosphate ⇌ D-glucose-6-phosphate  (cytosol)
   Genes: 362948_._14_._peg_._1353

22. D-glucose 1-epimerase (rxn01171_c), EC 5.1.3.3
   D-Glucose ⇌ beta-D-Glucose  (cytosol)
   Genes: 362948_._14_._peg_._1355 or 362948_._14_._peg_._1586

Genes: 362948_._14_._peg_._474, 362948_._14_._peg_._230, 362948_._14_._peg_._231, 362948_._14_._peg_._691, 362948_._14_._peg_._942, 362948_._14_._peg_._1839, 362948_._14_._peg_._1840, 362948_._14_._peg_._1841, 362948_._14_._peg_._1240, 362948_._14_._peg_._540, 362948_._14_._peg_._1439, 362948_._14_._peg_._1695, 362948_._14_._peg_._730, 362948_._14_._peg_._1238, 362948_._14_._peg_._232, 362948_._14_._peg_._630, 362948_._14_._peg_._1239, 362948_._14_._peg_._1329, 362948_._14_._peg_._1581, 362948_._14_._peg_._1594, 362948_._14_._peg_._1798, 362948_._14_._peg_._1483, 362948_._14_._peg_._1853, 362948_._14_._peg_._2027, 362948_._14_._peg_._263, 362948_._14_._peg_._1237, 362948_._14_._peg_._1250, 362948_._14_._peg_._1353, 362948_._14_._peg_._1355, 362948_._14_._peg_._1586